# De Novo Triacylglycerol Biosynthesis TG(20:2(11Z,14Z)/22:2(13Z,16Z)/22:5(4Z,7Z,10Z,13Z,16Z)) (SMP0034781, PW035683)

Organism: Homo sapiens
Category: Metabolic

## Description
A triglyceride (TG, triacylglycerol, TAG, or triacylglyceride) is an ester derived from glycerol and three fatty acids. Triglycerides are the main constituents of body fat in humans and other animals, as well as vegetable fat. They are also present in the blood to enable the bidirectional transference of adipose fat and blood glucose from the liver, and are a major component of human skin oils. (Wikipedia) De novo biosynthesis of triglycerides is also known as the phosphatidic acid pathway, and it is mainly associated with the liver and adipose tissue. All membrane-localized enzymes are coloured dark green in the image. First, dihydroxyacetone phosphate (or glycerone phosphate) from glycolysis is used by the cytosolic enzyme glycerol-3-phosphate dehydrogenase [NAD(+)] to synthesize sn-glycerol 3-phosphate. Second, the mitochondrial outer membrane enzyme glycerol-3-phosphate acyltransferase esterifies an acyl-group to the sn-1 position of sn-glycerol 3-phosphate to form 1-acyl-sn-glycerol 3-phosphate (lysophosphatidic acid or LPA). The next three steps are localized to the endoplasmic reticulum membrane. The enzyme 1-acyl-sn-glycerol-3-phosphate acyltransferase converts LPA into phosphatidic acid (1,2-diacyl-sn-glycerol 3-phosphate) by esterifying an acyl-group to the sn-2 position of the glycerol backbone. Next, magnesium-dependent phosphatidate phosphatase catalyzes the conversion of phosphatidic acid into diacylglycerol. Last, the enzyme diacylglycerol O-acyltransferase synthesizes triacylglycerol from diacylglycerol and a fatty acyl-CoA.

## Reactions
1. NADH + Dihydroxyacetone phosphate + Hydrogen Ion => NAD + Glycerol 3-phosphate; catalysed by Glycerol-3-phosphate dehydrogenase [NAD(+)], cytoplasmic (GPD1)
2. Eicosadienoyl-CoA + Glycerol 3-phosphate => Coenzyme A + LPA(20:2(11Z,14Z)/0:0); catalysed by Glycerol-3-phosphate acyltransferase 1, mitochondrial (GPAM)
3. Docosadienoyl-CoA + LPA(20:2(11Z,14Z)/0:0) => Coenzyme A + PA(20:2(11Z,14Z)/22:2(13Z,16Z)); catalysed by 1-acyl-sn-glycerol-3-phosphate acyltransferase alpha (AGPAT1)
4. Water + PA(20:2(11Z,14Z)/22:2(13Z,16Z)) => DG(20:2(11Z,14Z)/22:2(13Z,16Z)/0:0) + Phosphate; catalysed by Phosphatidate phosphatase LPIN1 (LPIN1)
5. DG(20:2(11Z,14Z)/22:2(13Z,16Z)/0:0) + Osbondoyl-CoA => Coenzyme A + TG(20:2(11Z,14Z)/22:2(13Z,16Z)/22:5(4Z,7Z,10Z,13Z,16Z)); catalysed by Diacylglycerol O-acyltransferase 1 (DGAT1)

## Linked pathways
Glycolysis via Dihydroxyacetone phosphate

## Proteins
Glycerol-3-phosphate acyltransferase 1, mitochondrial (GPAM, Q9HCL2); Glycerol-3-phosphate dehydrogenase [NAD(+)], cytoplasmic (GPD1, P21695); 1-acyl-sn-glycerol-3-phosphate acyltransferase alpha (AGPAT1, Q99943); Diacylglycerol O-acyltransferase 1 (DGAT1, O75907); Phosphatidate phosphatase LPIN1 (LPIN1, Q14693)

## Metabolites
Coenzyme A; DG(20:2(11Z,14Z)/22:2(13Z,16Z)/0:0); Dihydroxyacetone phosphate; Docosadienoyl-CoA; Eicosadienoyl-CoA; Glycerol 3-phosphate; Hydrogen Ion; LPA(20:2(11Z,14Z)/0:0); NAD; NADH; Osbondoyl-CoA; PA(20:2(11Z,14Z)/22:2(13Z,16Z)); Phosphate; TG(20:2(11Z,14Z)/22:2(13Z,16Z)/22:5(4Z,7Z,10Z,13Z,16Z)); Water

## References
PMID 18238778, PMID 21873652, PMID 16214399, PMID 8944226, PMID 24549054, PMID 7772607, PMID 14702039, PMID 17974005